Path2Models BMID000000140226: Butirosin and neomycin biosynthesis
Organism: Streptococcus sanguinis (strain SK36)
2 reactions and 4 genes.
The model assigns no subsystems; reactions are grouped by the KEGG pathway of their KEGG reaction, so a group may be only a fragment of its pathway. Arrows are two-way because the pipeline did not curate directions.

reaction | equation | compartment | EC | gene rule | PMID
MNXR2720_i: ATP:D-glucose 6-phosphotransferase | H(+) + beta-D-glucose 6-phosphate(2-) + ADP <=> ATP + D-glucopyranose | intracellular | 2.7.1.1, 2.7.1.2 | SSA_1090 | -
MNXR55424_i: FMNH2:NADP+ oxidoreductase | 2 H(+) + flavin mononucleotide + NADPH <=> FMNH2 + NADP(+) | intracellular | 1.5.1.-, 1.5.1.29, 1.5.1.38, 1.5.1.39 | MetaCyc_GHEN_1765_MONOMER or MetaCyc_GHEN_1107_MONOMER or MetaCyc_GHEN_1361_MONOMER | -